Lipopolysaccharide Biosynthesis / Recycling in Prochlorococcus marinus subsp. pastoris str. CCMP1986
Subsystem of KBase model GCF_000011465.1, a genome-scale metabolic model of Prochlorococcus marinus subsp. pastoris str. CCMP1986. It holds 10 reactions.
The model file names no subsystems; reactions are grouped by the subsystem or pathway that their identifiers have in BiGG, VMH, KEGG or MetaCyc, so a group may be only a fragment of its pathway.

1. LPS heptose kinase I (LPS core synthesis)
   ATP + heptosyl-heptosyl-kdo2-lipidA => ADP + 4 H+ + phospho-heptosyl-heptosyl-kdo2-lipidA  (cytosol)

2. heptosyltransferase III (LPS core synthesis)
   ADP-L-glycero-D-manno-heptose + phospho-heptosyl-heptosyl-kdo2-lipidA => ADP + heptosyl-phospho-heptosyl-heptosyl-kdo2-lipidA  (cytosol)

3. LPS heptose kinase II (LPS core synthesis)
   ATP + heptosyl-phospho-heptosyl-heptosyl-kdo2-lipidA => ADP + H+ + phospho-heptosyl-phospho-heptosyl-heptosyl-kdo2-lipidA  (cytosol)

4. 3-deoxy-D-manno-octulosonic acid transferase III (LPS core biosynthesis)
   CMP-KDO + phospho-heptosyl-phospho-heptosyl-heptosyl-kdo2-lipidA => CMP + H+ + kdo-phospho-heptosyl-phospho-heptosyl-heptosyl-kdo2-lipidA  (cytosol)

5. rhamnosyltransferase I (LPS core biosynthesis)
   4 H+ + dTDP-rhamnose + kdo-phospho-heptosyl-phospho-heptosyl-heptosyl-kdo2-lipidA => dTDP + inner core oligosaccharide lipid A  (cytosol)

6. glucosyltransferase I (LPS core synthesis)
   UDP-glucose + inner core oligosaccharide lipid A => UDP + 4 H+ + glucosyl-inner core oligosaccharide lipid A  (cytosol)

7. galactosyltransferase I (LPS core synthesis)
   UDP-glucose + glucosyl-inner core oligosaccharide lipid A => UDP + galactosyl-glucosyl-inner core oligosaccharide lipid A  (cytosol)

8. glucosyltransferase II (LPS core synthesis)
   UDP-glucose + galactosyl-glucosyl-inner core oligosaccharide lipid A => UDP + glucosyl-galactosyl-glucosyl-inner core oligosaccharide lipid A  (cytosol)

9. glucosyltransferase III (LPS core synthesis)
   UDP-glucose + glucosyl-galactosyl-glucosyl-inner core oligosaccharide lipid A => UDP + glucosyl-glucosyl-galactosyl-glucosyl-inner core oligosaccharide lipid A  (cytosol)

10. heptosyltransferase IV (LPS core synthesis)
   ADP-L-glycero-D-manno-heptose + glucosyl-glucosyl-galactosyl-glucosyl-inner core oligosaccharide lipid A => ADP + core oligosaccharide lipid A  (cytosol)